beta-Alanine metabolism in Granulicella mallensis (strain ATCC BAA-1857 / DSM 23137 / MP5ACTX8)
Subsystem of Path2Models BMID000000140249, a genome-scale metabolic model of Granulicella mallensis (strain ATCC BAA-1857 / DSM 23137 / MP5ACTX8). It holds 8 reactions and 7 genes.
The model assigns no subsystems; reactions are grouped by the KEGG pathway of their KEGG reaction, so a group may be only a fragment of its pathway. Arrows are two-way because the pipeline did not curate directions.

1. 5,6-Dihydrouracil amidohydrolase (MNXR1580_i), EC 3.5.2.2
   H2O + 5,6-dihydrouracil <=> H(+) + N-carbamoyl-beta-alaninate  (intracellular)
   Genes: AciX8_2685

2. S-adenosylmethioninamine:spermidine 3-aminopropyltransferase (MNXR4895_i), EC 2.5.1.16, 2.5.1.22
   H(+) + 5'-S-methyl-5'-thioadenosine + spermine(4+) <=> spermidine(3+) + S-adenosylmethioninaminium  (intracellular)
   Genes: AciX8_2814

3. (R)-Pantoate:beta-alanine ligase (AMP-forming) (MNXR4088_i), EC 6.3.2.1
   H(+) + diphosphate(3-) + AMP + (R)-pantothenate <=> beta-alanine zwitterion + ATP + (R)-pantoate  (intracellular)
   Genes: AciX8_1435

4. beta-alanine:2-oxoglutarate aminotransferase (MNXR32735_i), EC 2.6.1.19, 2.6.1.55
   3-oxopropanoate + L-glutamate <=> beta-alanine zwitterion + 2-oxoglutarate  (intracellular)
   Genes: AciX8_2683 or AciX8_1960

5. L-aspartate 1-carboxy-lyase (beta-alanine-forming) (MNXR855_i), EC 4.1.1.11, 4.1.1.15
   H(+) + L-aspartate(1-) <=> CO(2) + beta-alanine zwitterion  (intracellular)
   Genes: AciX8_3274

6. L-Alanine:3-oxopropanoate aminotransferase (MNXR738_i), EC 2.6.1.18
   3-oxopropanoate + L-alanine zwitterion <=> beta-alanine zwitterion + pyruvate  (intracellular)
   Genes: AciX8_1960 or AciX8_2683

7. 3-Oxopropanoate:NAD+ oxidoreductase (decarboxylating, CoA-acetylating) (MNXR3607_i), EC 1.2.1.-, 1.2.1.18, 1.2.1.27
   CoA + 3-oxopropanoate + NAD(+) <=> NADH(2-) + CO(2) + acetyl-CoA(4-)  (intracellular)
   Genes: AciX8_1367

8. 3-Oxopropanoate:NADP+ oxidoreductase (decarboxylating, CoA-acetylating) (MNXR5704_i), EC 1.2.1.-, 1.2.1.18
   CO(2) + acetyl-CoA(4-) + NADPH <=> CoA + 3-oxopropanoate + NADP(+)  (intracellular)
   Genes: AciX8_1367